One subsystem of AGORA2 Escherichia coli MP021561 2, a genome-scale metabolic model of Escherichia coli MP021561 2, version 2.01: 44 reactions and 71 genes.

reaction | equation | compartment | EC | gene rule | PMID
1-Pyrroline-4-hydroxy-2-carboxylate aminohydrolase (decyclizing) | 1-Pyrroline-4-hydroxy-2-carboxylate + Water + proton <=> 2,5-Dioxopentanoate + Ammonium | cytosol | 3.5.4.22 | ECMP0215612_RS04475 | -
5-deoxyadenosine nuclosidase | 5-Deoxyadenosine + Water => 5-deoxyribose + Adenine | cytosol | - | - | -
Trans-aconitate methyltransferase | trans-Aconitate + S-Adenosyl-L-methionine => E-3-carboxy-2-pentenedioate 6-methyl ester + S-Adenosyl-L-homocysteine | cytosol | 2.1.1.144 | ECMP0215612_RS10420 or WP_001286597.1 | -
S-Adenosyl-L-methionine:[myelin-basic-protein]-arginine N-omega methyltransferase | S-Adenosyl-L-methionine + [Myeline basic protein] L-arginine <=> S-Adenosyl-L-homocysteine + proton + [Myeline basic protein] N(omega)-methyl-L-arginine | cytosol | - | WP_000096011.1 | -
acetylornithine transaminase | N(2)-acetyl-L-ornithine + 2-Oxoglutarate <=> 2-acetamido-5-oxopentanoate + L-glutamate | cytosol | 2.6.1.11 | 1116136.3.4810_7.peg | -
glutamate 5-kinase | ATP + L-glutamate => ADP + L-Glutamate 5-phosphate | cytosol | 2.7.2.11 | 1116136.3.714.peg | -
Glutamate-5-semialdehyde dehydrogenase, reversible | L-Glutamate 5-phosphate + proton + Nicotinamide adenine dinucleotide phosphate - reduced <=> L-Glutamate 5-semialdehyde + Nicotinamide adenine dinucleotide phosphate + hydrogenphosphate | cytosol | 1.2.1.41 | 1116136.3.715.peg | -
ornithine transacetylase | N(2)-acetyl-L-ornithine + L-glutamate <=> N-acetyl-L-glutamate(2-) + Ornithine | cytosol | 2.3.1.35 | 1116136.3.4807_17.peg | -
acetylglutamate kinase | N-acetyl-L-glutamate(2-) + ATP => N-acetyl-L-gamma-glutamyl phosphate(3-) + ADP | cytosol | 2.7.2.8 | (WP_001295507.1 or ECMP0215612_RS23915) or (ECMP0215612_RS23915 or WP_001295507.1) | -
L-Arginine:glycine amidinotransferase | 4-Aminobutanoate + L-arginine <=> 4-Guanidinobutanoate + Ornithine | cytosol | - | ECMP0215612_RS15505 or WP_000130189.1 or ECMP0215612_RS23850 or ECMP0215612_RS02005 or ECMP0215612_RS06745 | -
4-Guanidinobutanoate amidinohydrolase | 4-Guanidinobutanoate + Water <=> 4-Aminobutanoate + Urea | cytosol | - | WP_001366517.1 or ECMP0215612_RS04105 | -
Adenosylmethionine Decarboxylase | S-Adenosyl-L-methionine + proton => S-Adenosylmethioninamine + Carbon dioxide | cytosol | 4.1.1.50 | ECMP0215612_RS02565 | -
allophanate hydrolase | Allophanate + Water + 3 proton => 2 Carbon dioxide + 2 Ammonium | cytosol | 3.5.1.54 | WP_000912724.1 or (ECMP0215612_RS05865 and ECMP0215612_RS05860) | -
amidase | 4-Guanidinobutanamide + Water => 4-Guanidinobutanoate + Ammonium | cytosol | 3.5.1.4 | ECMP0215612_RS03205 | -
amidase | Water + 2-Phenylacetamide => Ammonium + phenylacetate | cytosol | 3.5.1.4 | ECMP0215612_RS03205 | -
amidase | Acetamide + Water => Acetate + Ammonium | cytosol | 3.5.1.4 | ECMP0215612_RS03205 | -
amidase | Acrylamide + Water => acrylate + Ammonium | cytosol | 3.5.1.4 | ECMP0215612_RS03205 | -
arginine decarboxylase | L-arginine + proton => agmatinium(2+) + Carbon dioxide | cytosol | 4.1.1.19 | ECMP0215612_RS00575 or ECMP0215612_RS18365 or (WP_001300904.1 or WP_000978651.1) | -
agmatinase | agmatinium(2+) + Water => Putrescine + Urea | cytosol | 3.5.3.11 | WP_000105566.1 or ECMP0215612_RS18360 | -
Spermidine:putrescine 4-aminobutyltransferase | Putrescine + Spermidine <=> trimethylenediaminium + Homospermidine | cytosol | - | ECMP0215612_RS23805 or WP_001297633.1 | -
Putrescine:putrescine 4-aminobutyltransferase (ammonia-forming) | 2 Putrescine <=> Homospermidine + Ammonium | cytosol | - | WP_001297633.1 or ECMP0215612_RS23805 | -
Putrescine Transaminase | 2-Oxoglutarate + Putrescine => 4-Aminobutanal + L-glutamate | cytosol | 2.6.1.29 | ECMP0215612_RS19135 or WP_032152130.1 | -
Arginine racemase | L-arginine <=> D-arginine | cytosol | - | ECMP0215612_RS23275 or ECMP0215612_RS15000 | -
Arginine succinyltransferase | L-arginine + Succinyl-CoA => Coenzyme A + proton + N2-Succinyl-L-arginine | cytosol | 2.3.1.109 | ECMP0215612_RS11435 or WP_001723562.1 | -
Succinylarginine dihydrolase | 2 Water + 2 proton + N2-Succinyl-L-arginine => Carbon dioxide + 2 Ammonium + N2-Succinyl-L-ornithine | cytosol | 2.6.1.69 | WP_001752579.1 or ECMP0215612_RS11425 | -
Succinylornithine transaminase | 2-Oxoglutarate + N2-Succinyl-L-ornithine => L-glutamate + N2-Succinyl-L-glutamate 5-semialdehyde | cytosol | 2.6.1.81 | ECMP0215612_RS11440 | -
Succinylglutamic semialdehyde dehydrogenase | Water + Nicotinamide adenine dinucleotide + N2-Succinyl-L-glutamate 5-semialdehyde => 2 proton + Nicotinamide adenine dinucleotide - reduced + N2-Succinyl-L-glutamate | cytosol | 1.2.1.71 | ECMP0215612_RS11430 | -
Succinylglutamate desuccinylase | Water + N2-Succinyl-L-glutamate => L-glutamate + Succinate | cytosol | 3.5.1.96 | (ECMP0215612_RS11420 or WP_000368506.1) or (ECMP0215612_RS11420 or WP_000368506.1) | -
Carbamate kinase | ATP + Carbon dioxide + Ammonium => ADP + Carbamoyl phosphate + 2 proton | cytosol | - | WP_000855384.1 or ECMP0215612_RS05010 or WP_000038005.1 or WP_000661619.1 or ECMP0215612_RS04035 | -
N-acetylornithine carbamoyltransferase | N(2)-acetyl-L-ornithine + Carbamoyl phosphate => N-Acetyl-L-citrulline + hydrogenphosphate | cytosol | 2.1.3.9 | ECMP0215612_RS15510 or WP_000098614.1 or WP_000087280.1 or ECMP0215612_RS18350 | -
Creatinine iminohydrolase | creatinine + Water + proton <=> N-Methylhydantoin + Ammonium | cytosol | - | ECMP0215612_RS09210 or WP_001176295.1 | -
L-Erythro-4-Hydroxyglutamate:2-Oxoglutarate Aminotransferase | 2-Oxoglutarate + erythro-4-hydroxy-L-glutamate(1-) => 4-hydroxy-2-oxoglutarate(2-) + L-glutamate | cytosol | 2.6.1.1 | WP_000462687.1 or ECMP0215612_RS27340 or ECMP0215612_RS07490 or ECMP0215612_RS27765 or ECMP0215612_RS27460 or ECMP0215612_RS28665 | -
2-dehydro-3-deoxy-phosphogluconate aldolase | 4-hydroxy-2-oxoglutarate(2-) <=> glyoxylate + Pyruvate | cytosol | 4.1.2.14 | (ECMP0215612_RS12010 and ECMP0215612_RS12010) or ECMP0215612_RS12010 | -
gamma-glutamyl-gamma aminobutyric acid dehydrogenase | gamma-glutamyl-gamma-butyraldehyde + Water + Nicotinamide adenine dinucleotide phosphate <=> gamma-glutamyl-gamma aminobutyric acid + 2 proton + Nicotinamide adenine dinucleotide phosphate - reduced | cytosol | 1.2.1.- | ECMP0215612_RS09345 or (WP_001289166.1 or ECMP0215612_RS20980 or WP_000799956.1) | -
Gamma-glutamyl-gamma aminobutyric acid dehydrogenase, NAD | gamma-glutamyl-gamma-butyraldehyde + Water + Nicotinamide adenine dinucleotide <=> gamma-glutamyl-gamma aminobutyric acid + 2 proton + Nicotinamide adenine dinucleotide - reduced | cytosol | 1.2.1.- | ECMP0215612_RS09345 or (WP_000799956.1 or ECMP0215612_RS20980 or WP_001289166.1) | -
methylthioadenosine nucleosidase | 5-Methylthioadenosine + Water => 5-Methylthio-D-ribose + Adenine | cytosol | 3.2.2.16 | ECMP0215612_RS02765 and ECMP0215612_RS02765 | -
L-ProlineNADP+ 5-oxidoreductase | Nicotinamide adenine dinucleotide phosphate + L-proline <=> 1-Pyrroline-5-carboxylate + 2 proton + Nicotinamide adenine dinucleotide phosphate - reduced | cytosol | 1.5.1.2 | WP_001295331.1 or ECMP0215612_RS04330 | -
L-ProlineNAD+ 5-Oxidoreductase | Nicotinamide adenine dinucleotide + L-proline => 1-Pyrroline-5-carboxylate + 2 proton + Nicotinamide adenine dinucleotide - reduced | cytosol | 1.5.1.2, 1.5.99.8 | WP_001295331.1 or ECMP0215612_RS04330 | -
Proline Dehydrogenase | Flavin adenine dinucleotide oxidized + L-proline => 1-Pyrroline-5-carboxylate + Flavin adenine dinucleotide reduced + proton | cytosol | 1.5.-.-, 1.5.99.8 | ECMP0215612_RS07955 | -
Proline dehydrogenase (trans-4-Hydroxy-L-proline) | trans-4-hydroxy-L-proline + Flavin adenine dinucleotide oxidized <=> L-1-Pyrroline-3-hydroxy-5-carboxylate + Flavin adenine dinucleotide reduced + proton | cytosol | 1.5.99.8 | ECMP0215612_RS07955 | -
Glutathionylspermidine amidase | Glutathionylspermidine + Water => Reduced glutathione + Spermidine | cytosol | 3.5.1.78 | ECMP0215612_RS18700 | -
Glutathionylspermidine synthetase | ATP + Reduced glutathione + Spermidine => ADP + Glutathionylspermidine + proton + hydrogenphosphate | cytosol | 6.3.1.8 | ECMP0215612_RS18700 | -
Spermidine acetyltransferase | Acetyl-CoA + Spermidine => N(1)-acetylspermidinium(2+) + Coenzyme A + proton | cytosol | 2.3.1.57 | ECMP0215612_RS10585 or WP_001138584.1 | -
Spermidine acetyltransferase (N8) | Acetyl-CoA + Spermidine => Coenzyme A + proton + N(8)-acetylspermidinium(2+) | cytosol | 2.3.1.57, 2.6.1.29 | ECMP0215612_RS10585 or WP_001138584.1 | -

Subsystem: Arginine and proline metabolism